One subsystem of EMBL GEMs Gordonibacter massiliensis Marseille P2775, a genome-scale metabolic model of Gordonibacter massiliensis Marseille P2775: 5 reactions and 1 gene.
The model file names no subsystems; reactions are grouped by the subsystem or pathway that their identifiers have in BiGG, VMH, KEGG or MetaCyc, so a group may be only a fragment of its pathway.

reaction | equation | compartment | EC | gene rule | PMID
2hh24dd hydratase | H2O + 2-Hydroxyhepta-2-4-dienedioate → 4-Hydroxy-2-ketopimelate | cytosol | - | - | -
4h2kpi Lyase | 4-Hydroxy-2-ketopimelate → Pyruvate + Succinic semialdehyde | cytosol | 4.1.2.52 | - | -
4 hydroxyphenylacetate 3 monooxygenase FADH2 | FADH2 + O2 + 4-Hydroxyphenylacetate → FAD + H2O + 3-4-Dihydroxyphenylacetate | cytosol | 1.14.14.9 | - | -
3 4 dihydroxyphenylacetate 2 3 dioxygenase | O2 + 3-4-Dihydroxyphenylacetate → H+ + 2-Hydroxy-5-carboxymethylmuconate-Semialdehyde | cytosol | 1.13.11.15 | WP_080143167.1 | -
4 carboxy 2 hydroxymuconate 6 semialdehyde dehydrogenase | H2O + NAD+ + 2-Hydroxy-5-carboxymethylmuconate-Semialdehyde → 2 H+ + NADH + 5-Carboxymethyl-2-hydroxymuconate | cytosol | 1.2.1.60 | - | -

Subsystem: 4 hydroxyphenylacetate catabolism